e_coli_core_tomek (Patrickens/sbmfi_public): genome-scale metabolic model of Escherichia coli str. K-12 substr. MG1655
File e_coli_core_tomek.json in the GitHub repository Patrickens/sbmfi_public.

The model has 116 reactions, 83 metabolites and 167 genes. Metabolites by compartment: cytosol 59, extracellular space 24.
The model file names no subsystems; reactions are grouped by the subsystem or pathway that their identifiers have in BiGG, VMH, KEGG or MetaCyc, so a group may be only a fragment of its pathway.

Subsystems (reactions, genes):
- Exchange and demand reactions: 22, 0
- Transport, extracellular: 18, 16
- Glycolysis / Gluconeogenesis: 13, 23
- Pentose phosphate pathway: 10, 13
- Transport: 9, 27
- Citric Acid Cycle: 8, 13
- Oxidative Phosphorylation: 8, 41
- Pyruvate metabolism: 6, 17
- Anaplerotic Reactions: 6, 7
- Alternate Carbon Metabolism: 6, 11
- Glutamate metabolism: 4, 8
- Biomass and maintenance functions: 2, 0
- C4 photosynthetic carbon assimilation cycle, NADP-ME type: 2, 0
- Nucleotide Salvage Pathway: 1, 1
- glycerol degradation I: 1, 0

Biomass reaction Biomass Objective Function with GAM: 1.496 3-Phospho-D-glycerate + 3.7478 Acetyl-CoA + 59.81 ATP + 0.361 D-Erythrose 4-phosphate + 0.0709 D-Fructose 6-phosphate + 0.129 Glyceraldehyde 3-phosphate + 0.205 D-Glucose 6-phosphate + 0.2557 L-Glutamine + 0.8232 L-Glutamate + 55.6918 H2O + 3.547 Nicotinamide adenine dinucleotide + 17.1461 Nicotinamide adenine dinucleotide phosphate - reduced + 4.1182 Ammonium + 1.7867 Oxaloacetate + 0.5191 Phosphoenolpyruvate + 2.8328 Pyruvate + 0.8977 Alpha-D-Ribose 5-phosphate => 59.81 ADP + 3.7478 Coenzyme A + 55.6918 H+ + 3.547 Nicotinamide adenine dinucleotide - reduced + 17.1461 Nicotinamide adenine dinucleotide phosphate + 59.81 Phosphate